beta-Alanine metabolism in Gordonibacter pamelaeae 7-10-1-b
Subsystem of Path2Models BMID000000142518, a genome-scale metabolic model of Gordonibacter pamelaeae 7-10-1-b. It holds 3 reactions and 2 genes.
The model assigns no subsystems; reactions are grouped by the KEGG pathway of their KEGG reaction, so a group may be only a fragment of its pathway. Arrows are two-way because the pipeline did not curate directions.

- 3-oxopropanoate + L-glutamate <=> beta-alanine zwitterion + 2-oxoglutarate in the intracellular. beta-alanine:2-oxoglutarate aminotransferase (EC 2.6.1.19, 2.6.1.55), encoded by GPA_11000.
- H(+) + L-aspartate(1-) <=> CO(2) + beta-alanine zwitterion in the intracellular. L-aspartate 1-carboxy-lyase (beta-alanine-forming) (EC 4.1.1.11, 4.1.1.15), encoded by GPA_26020.
- 3-oxopropanoate + L-alanine zwitterion <=> beta-alanine zwitterion + pyruvate in the intracellular. L-Alanine:3-oxopropanoate aminotransferase (EC 2.6.1.18), encoded by GPA_11000.

Genes: GPA_11000, GPA_26020